AGORA2 Staphylococcus aureus subsp aureus JKD6159: Beta-alanine metabolism
Organism: Staphylococcus aureus subsp aureus JKD6159
4 reactions and 3 genes.

- 4-Aminobutanal + Water + Nicotinamide adenine dinucleotide => 4-Aminobutanoate + 2 proton + Nicotinamide adenine dinucleotide - reduced in the cytosol. Aminobutyraldehyde Dehydrogenase (EC 1.2.1.-, 1.2.1.19, 1.2.1.3), encoded by SAA6159_RS10010 or SAA6159_RS10980. Rhea 19108; KEGG R02549; MetaNetX MNXR95191.
- 4-Aminobutanal + Water + Nicotinamide adenine dinucleotide phosphate <=> 4-Aminobutanoate + 2 proton + Nicotinamide adenine dinucleotide phosphate - reduced in the cytosol. 4-Aminobutyraldehyde:nad[c]+ oxidoreductase (EC 1.2.1.3), encoded by SAA6159_RS10980 or SAA6159_RS10010. MetaNetX MNXR14923.
- L-aspartate + proton => beta-alanine + Carbon dioxide in the cytosol. Aspartate 1-Decarboxylase (EC 4.1.1.11, 4.1.1.15), encoded by 869816.3.2625.peg. Rhea 19500; KEGG R00489; MetaNetX MNXR96077.
- beta-Aminopropion aldehyde + Water + Nicotinamide adenine dinucleotide => beta-alanine + 2 proton + Nicotinamide adenine dinucleotide - reduced in the cytosol. Beta-Aminopropion Aldehyde:NAD+ Oxidoreductase, encoded by SAA6159_RS10980 or SAA6159_RS10010. MetaNetX MNXR95891.